# 2-Acyl-sn-glycero-3-phosphoethanolamine (N-C18:0) metabolism (SMP0678808)

Organism: Alistipes shahii WAL 8301
Category: Metabolite Pathway / Metabolic
Propagated by homology from SMP0653520

## Description
The metabolism of 1-Acyl-sn-glycero-3-phosphoethanolamine compounds represents a tightly coordinated sequence of biosynthetic and degradative processes that connect lipid metabolism with central carbon pathways such as glycolysis. The pathway typically begins with the formation of glycerol 3-phosphate, generated through the NADPH-dependent reduction of dihydroxyacetone phosphate (DHAP) by glycerol-3-phosphate dehydrogenase, linking the lipid pathway to glycolytic intermediates. This glycerol 3-phosphate then serves as a foundational scaffold for phospholipid biosynthesis. In the first acylation step, glycerol-3-phosphate acyltransferase transfers an acyl group from a corresponding acyl-CoA (such as lauroyl-, myristoyl-, or palmitoyl-CoA) to the sn-1 position, producing a lysophosphatidic acid (LysoPA) species. A second acyl chain, typically unsaturated, is added at the sn-2 position by 1-acylglycerol-3-phosphate O-acyltransferase, forming a fully acylated phosphatidic acid (PA). This PA is then activated by CDP-diglyceride synthetase using cytidine triphosphate (CTP) to yield CDP-diacylglycerol (CDP-DG), a key intermediate in the biosynthesis of phospholipids. Through the action of phosphatidylserine synthase, L-serine is incorporated to form phosphatidylserine (PS), which is subsequently decarboxylated by phosphatidylserine decarboxylase to produce phosphatidylethanolamine (PE). This PE can then undergo N-acylation of its ethanolamine headgroup, catalyzed by phospholipase A1, which transfers an additional acyl group (often saturated) from an acyl-CoA to form 1-Acyl-sn-glycero-3-phosphoethanolamine (N-acyl-PE). At this point, the N-acyl-PE molecule may function as a membrane-associated signaling or structural lipid. However, it can also be routed back into central metabolism. Glycerophosphoryl diester phosphodiesterase hydrolyzes the compound to yield 1-acyl-sn-glycerol 3-phosphate, ethanolamine, and a proton. The liberated ethanolamine is further catabolized by ethanolamine ammonia-lyase, which converts it into acetaldehyde and ammonia. Acetaldehyde is then oxidized by acetaldehyde dehydrogenase in the presence of NAD⁺ and Coenzyme A to form acetyl-CoA, a core metabolic intermediate that feeds directly into the TCA cycle or glycolysis via the acetyl-CoA.